Amino sugar and nucleotide sugar metabolism in Cardinium endosymbiont cEper1 of Encarsia pergandiella
Subsystem of Path2Models BMID000000142493, a genome-scale metabolic model of Cardinium endosymbiont cEper1 of Encarsia pergandiella. It holds 3 reactions and 2 genes.
The model assigns no subsystems; reactions are grouped by the KEGG pathway of their KEGG reaction, so a group may be only a fragment of its pathway. Arrows are two-way because the pipeline did not curate directions.

reaction | equation | compartment | EC | gene rule | PMID
MNXR55980_i: Phosphoenolpyruvate:UDP-N-acetyl-D-glucosamine 1-carboxyvinyl-transferase | UDP-N-acetyl-alpha-D-glucosamine(2-) + phosphoenolpyruvate <-> UDP-N-acetyl-3-O-(1-carboxylatovinyl)-alpha-D-glucosamine + phosphate | intracellular | 2.5.1.7 | CAHE_0022 | -
MNXR56251_i: UDP-N-acetylmuramate:NADP+ oxidoreductase | H(+) + NADH(2-) + UDP-N-acetyl-3-O-(1-carboxylatovinyl)-alpha-D-glucosamine <-> UDP-N-acetyl-alpha-D-muramate + NAD(+) | intracellular | 1.1.1.158 | CAHE_0497 | -
MNXR55988_i: UDP-N-acetylmuramate:NADP+ oxidoreductase | H(+) + UDP-N-acetyl-3-O-(1-carboxylatovinyl)-alpha-D-glucosamine + NADPH <-> NADP(+) + UDP-N-acetyl-alpha-D-muramate | intracellular | 1.1.1.158 | CAHE_0497 | -